1338035.3 (emmamglass/Bacterial_Pathogens_GENRE_Database): Benzoate degradation
Organism: Campylobacter jejuni 32488
4 reactions and 5 genes.
The model file names no subsystems; reactions are grouped by the subsystem or pathway that their identifiers have in BiGG, VMH, KEGG or MetaCyc, so a group may be only a fragment of its pathway.
Gene identifiers with a prefix, such as svc:STVA_09650, appear to be sequence matches in KEGG and can belong to other species.

1. 2-Pyrone-4,6-dicarboxylate lactonohydrolase, EC 3.1.1.57
   2-Pyrone-4,6-dicarboxylate + H2O <=> 4-Carboxy-2-hydroxyhexa-2,4-dienedioate + H+  (cytosol)
   Genes: svc:STVA_09650

2. 4-Carboxymuconolactone carboxy-lyase, EC 4.1.1.44
   4-Carboxymuconolactone + H+ => 3-oxoadipate-enol-lactone + CO2  (cytosol)
   Genes: cjz:M635_03450 or hhm:BN341_12140

3. (S)-3-Hydroxybutanoyl-CoA:NADP+ oxidoreductase, EC 1.1.1.157
   NADPH + H+ + Acetoacetyl-CoA <=> (S)-3-Hydroxybutyryl-CoA + NADP  (cytosol)
   Genes: cjz:M635_02310

4. 4-oxalocrotonate tautomerase, EC 5.3.2.-, 5.3.2.6
   2-Hydroxymuconate <=> 4-Oxalocrotonate  (cytosol)
   Genes: cje:Cj0270

Genes: svc:STVA_09650, cjz:M635_03450, hhm:BN341_12140, cjz:M635_02310, cje:Cj0270